Path2Models BMID000000140289: N-Glycan biosynthesis
Organism: Azoarcus sp. (strain BH72)
1 reaction and 1 gene.
The model assigns no subsystems; reactions are grouped by the KEGG pathway of their KEGG reaction, so a group may be only a fragment of its pathway. Arrows are two-way because the pipeline did not curate directions.

reaction | equation | compartment | EC | gene rule | PMID
GDPmannose:dolichyl-phosphate O-beta-D-mannosyltransferase | H(+) + GDP-alpha-D-mannose + Dolichyl phosphate <-> Dolichyl phosphate D-mannose + GDP(2-) | intracellular | 2.4.1.83 | azo2380 | -